# Propanoate metabolism - Mannheimia haemolytica USDA-ARS-USMARC-185
KEGG pathway mht00640
Organism: Mannheimia haemolytica USDA-ARS-USMARC-185 (Prokaryotes > Bacteria > other Gammaproteobacteria > Mannheimia)
The steps and any description are KEGG's general ones. This genome's genes are matched to them by orthology.
Only part of this genome's gene assignments is listed here.
Class: Metabolism > Carbohydrate metabolism

## Reactions
  3-Oxopropanoate => Acetyl-CoA. 3-Oxopropanoate + CoA + NAD+ <=> Acetyl-CoA + CO2 + NADH + H+ (R00705, EC 1.2.1.18, 1.2.1.27). Catalysed by malonate-semialdehyde dehydrogenase (acetylating) / methylmalonate-semialdehyde dehydrogenase: mmsA (D648_2360).
  3-Oxopropanoate => Acetyl-CoA. 3-Oxopropanoate + CoA + NADP+ <=> Acetyl-CoA + CO2 + NADPH + H+ (R00706, EC 1.2.1.18). Catalysed by malonate-semialdehyde dehydrogenase (acetylating) / methylmalonate-semialdehyde dehydrogenase: mmsA.
  (Z)-But-2-ene-1,2,3-tricarboxylate <=> (2S,3R)-3-Hydroxybutane-1,2,3-tricarboxylate. (2S,3R)-3-Hydroxybutane-1,2,3-tricarboxylate <=> (Z)-But-2-ene-1,2,3-tricarboxylate + H2O (R04425, EC 4.2.1.99). Catalysed by aconitate hydratase 2 / 2-methylisocitrate dehydratase: acnB (D648_13150).
  Propanoyl phosphate <=> Propanoyl-CoA. Propanoyl-CoA + Orthophosphate <=> Propanoyl phosphate + CoA (R00921, EC 2.3.1.8). Catalysed by phosphate acetyltransferase: D648_12910.
  2-Oxobutanoate <=> Propanoyl-CoA. 2-Oxobutanoate + CoA <=> Propanoyl-CoA + Formate (R06987, EC 2.3.1.54). Catalysed by formate C-acetyltransferase: pflB (D648_5910).
  Enzyme N6-(dihydrolipoyl)lysine => Enzyme N6-(lipoyl)lysine. Enzyme N6-(dihydrolipoyl)lysine + NAD+ <=> Enzyme N6-(lipoyl)lysine + NADH + H+ (R07618, EC 1.8.1.4). Catalysed by dihydrolipoyl dehydrogenase: lpdA (D648_11600).
  Propanoate <=> Propanoyl phosphate. ATP + Propanoate <=> ADP + Propanoyl phosphate (R01353, EC 2.7.2.1). Catalysed by acetate kinase: D648_12920.
  Acetyl-CoA => Malonyl-CoA. ATP + Acetyl-CoA + HCO3- <=> ADP + Orthophosphate + Malonyl-CoA (R00742, EC 6.4.1.2). Catalysed by acetyl-CoA carboxylase, biotin carboxylase subunit: accC (D648_2620); acetyl-CoA carboxylase carboxyl transferase subunit alpha: D648_24280; acetyl-CoA carboxylase carboxyl transferase subunit beta: D648_13350; acetyl-CoA carboxylase biotin carboxyl carrier protein: accB (D648_2630).
  (S)-Methylmalonate semialdehyde => Propanoyl-CoA. (S)-Methylmalonate semialdehyde + CoA + NAD+ <=> Propanoyl-CoA + CO2 + NADH + H+ (R00935, EC 1.2.1.27). Catalysed by malonate-semialdehyde dehydrogenase (acetylating) / methylmalonate-semialdehyde dehydrogenase: mmsA.
  Succinate <=> Succinyl-CoA. ATP + Succinate + CoA <=> ADP + Orthophosphate + Succinyl-CoA (R00405, EC 6.2.1.5). Catalysed by succinyl-CoA synthetase alpha subunit: D648_14860; succinyl-CoA synthetase beta subunit: D648_14850.
  Glycerone phosphate => Methylglyoxal. Glycerone phosphate <=> Methylglyoxal + Orthophosphate (R01016, EC 4.2.3.3). Catalysed by methylglyoxal synthase: D648_3800.
  Propane-1,2-diol <=> (S)-Lactaldehyde. Propane-1,2-diol + NAD+ <=> (S)-Lactaldehyde + NADH + H+ (R02257, EC 1.1.1.77). Catalysed by lactaldehyde reductase: D648_860.
